Beta oxidation of unsaturated fatty acids (n-9) (mitochondrial) in Homo sapiens
Subsystem of blankName (QuantitativeBiology/ai-hackathon-humangem), a genome-scale metabolic model of Homo sapiens. It holds 21 reactions and 12 genes.

1. MAR03218, EC 1.3.8.7, 1.3.8.8, 1.3.8.9, 1.3.99.-
   (13Z)-docosenoyl-CoA + FAD -> FADH2 + trans,cis-2,13-docosadienoyl-CoA  (mitochondria)
   Genes: ACADVL or ACADL or ACADM or ACAD9

2. MAR03219, EC 4.2.1.17
   H2O + trans,cis-2,13-docosadienoyl-CoA -> 3(S)-hydroxy-13-cis-docosenoyl-CoA  (mitochondria)
   Genes: HADHA

3. MAR03220, EC 1.1.1.35, 1.1.1.211
   3(S)-hydroxy-13-cis-docosenoyl-CoA + NAD+ -> 3-oxo-13cis-docosenoyl-CoA + H+ + NADH  (mitochondria)
   Genes: HSD17B10 and HADHA and HADH

4. MAR03221, EC 2.3.1.16, 1.1.1.211
   3-oxo-13cis-docosenoyl-CoA + CoA -> (11Z)-eicosenoyl-CoA + acetyl-CoA  (mitochondria)
   Genes: HADHA and HADHB and ACAA2

5. MAR03222, EC 1.3.8.7, 1.3.8.8, 1.3.8.9, 1.3.99.-
   (11Z)-eicosenoyl-CoA + FAD -> FADH2 + trans,cis-2,11-eicosadienoyl-CoA  (mitochondria)
   Genes: ACADVL or ACADL or ACADM or ACAD9

6. MAR03223, EC 4.2.1.17
   H2O + trans,cis-2,11-eicosadienoyl-CoA -> 3(S)-hydroxy-11-cis-eicosenoyl-CoA  (mitochondria)
   Genes: HADHA

7. MAR03224, EC 1.1.1.35, 1.1.1.211
   3(S)-hydroxy-11-cis-eicosenoyl-CoA + NAD+ -> 3-oxo-11-cis-eicosenoyl-CoA + H+ + NADH  (mitochondria)
   Genes: HSD17B10 and HADHA and HADH

8. MAR03225, EC 2.3.1.16, 1.1.1.211
   3-oxo-11-cis-eicosenoyl-CoA + CoA -> acetyl-CoA + oleoyl-CoA  (mitochondria)
   Genes: HADHA and HADHB and ACAA2

9. MAR03226, EC 1.3.8.7, 1.3.8.8, 1.3.8.9, 1.3.99.-
   FAD + oleoyl-CoA -> FADH2 + trans,cis-octadeca-2,9-dienoyl-CoA  (mitochondria)
   Genes: ACADVL or ACADL or ACADM or ACAD9

10. MAR03227, EC 4.2.1.17
   H2O + trans,cis-octadeca-2,9-dienoyl-CoA -> (S)-3-hydroxyoleyleoyl-CoA  (mitochondria)
   Genes: HADHA

11. MAR03228, EC 1.1.1.35, 1.1.1.211
   (S)-3-hydroxyoleyleoyl-CoA + NAD+ -> 3-oxooleoyl-CoA + H+ + NADH  (mitochondria)
   Genes: HSD17B10 and HADHA and HADH

12. MAR03229, EC 2.3.1.16, 1.1.1.211
   3-oxooleoyl-CoA + CoA -> 7-hexadecenoyl-CoA + acetyl-CoA  (mitochondria)
   Genes: HADHA and HADHB and ACAA2

13. MAR03230, EC 1.3.8.7, 1.3.8.8, 1.3.8.9, 1.3.99.-
   7-hexadecenoyl-CoA + FAD -> FADH2 + trans,cis-hexadeca-2,7-dienoyl-CoA  (mitochondria)
   Genes: ACADVL or ACADL or ACADM or ACAD9
   Evidence: PMID 1047780, 8973539, 11135616

14. MAR03231, EC 4.2.1.17
   H2O + trans,cis-hexadeca-2,7-dienoyl-CoA -> (S)-3-hydroxy-7-hexadecenoyl-CoA  (mitochondria)
   Genes: HADHA
   Evidence: PMID 9920399, 10407780, 9568246, 7923814

15. MAR03232, EC 1.1.1.35, 1.1.1.211
   (S)-3-hydroxy-7-hexadecenoyl-CoA + NAD+ -> 3-oxo-7-hexadecenoyl-CoA + H+ + NADH  (mitochondria)
   Genes: HSD17B10 and HADHA and HADH
   Evidence: PMID 7923814, 8319713, 11427448, 9920399

16. MAR03233, EC 2.3.1.16, 1.1.1.211
   3-oxo-7-hexadecenoyl-CoA + CoA -> 5-tetradecenoyl-CoA + acetyl-CoA  (mitochondria)
   Genes: HADHA and HADHB and ACAA2
   Evidence: PMID 7923814, 9920399, 9568246

17. MAR03234, EC 1.3.8.7, 1.3.8.8, 1.3.8.9, 1.3.99.-
   5-tetradecenoyl-CoA + FAD -> FADH2 + trans,cis-myristo-2,5-dienoyl-CoA  (mitochondria)
   Genes: ACADVL or ACADL or ACADM or ACAD9
   Evidence: PMID 1047780, 8973539, 11135616

18. MAR03235, EC 4.2.1.17
   H2O + trans,cis-myristo-2,5-dienoyl-CoA -> cis-(3S)-hydroxytetradec-5-enoyl-CoA  (mitochondria)
   Genes: HADHA
   Evidence: PMID 9568246, 7923814, 9920399, 10407780

19. MAR03236, EC 1.1.1.35, 1.1.1.211
   cis-(3S)-hydroxytetradec-5-enoyl-CoA + NAD+ -> 3-oxomyrist-5-enoyl-CoA + H+ + NADH  (mitochondria)
   Genes: HSD17B10 and HADHA and HADH
   Evidence: PMID 8319713, 11427448, 9920399, 7923814

20. MAR03237, EC 2.3.1.16, 1.1.1.211
   3-oxomyrist-5-enoyl-CoA + CoA -> (3Z)-dodecenoyl-CoA + acetyl-CoA  (mitochondria)
   Genes: HADHA and HADHB and ACAA2
   Evidence: PMID 9920399, 9568246, 7923814

21. 3-cis-Dodecenoyl-CoA delta3-cis-delta2-trans-isomerase, EC 5.3.3.8, 5.3.3.-
   (2E)-dodecenoyl-CoA <-> (3Z)-dodecenoyl-CoA  (mitochondria)
   Genes: ECH1 or ECI1 or ECI2
   Evidence: PMID 8486162

Genes: ACADVL, ACADL, ACADM, ACAD9, HADHA, HSD17B10, HADH, HADHB, ACAA2, ECH1, ECI1, ECI2